Nitrogen metabolism in Microcystis aeruginosa NIES-843
Subsystem of KBase model GCF_000010625.1, a genome-scale metabolic model of Microcystis aeruginosa NIES-843. It holds 5 reactions and 8 genes.
The model file names no subsystems; reactions are grouped by the subsystem or pathway that their identifiers have in BiGG, VMH, KEGG or MetaCyc, so a group may be only a fragment of its pathway.

- H+ + H2CO3 <-> H2O + CO2 in the cytosol. carbonate hydro-lyase (carbon-dioxide-forming) (EC 4.2.1.1), encoded by MAE_RS06295 and MAE_RS15835 and MAE_RS06665 and MAE_RS13115 and MAE_RS15825. KEGG R00132.
- 2 H2O + NH3 + 6 Oxidizedferredoxin <-> 8 H+ + Nitrite + 6 Reducedferredoxin in the cytosol. Ammonia:ferredoxin oxidoreductase (EC 1.7.7.1), encoded by MAE_RS08065. KEGG R00790.
- 3 NADH + 5 H+ + Nitrite -> 2 H2O + 3 NAD + NH3 in the cytosol. ammonium-hydroxide:NADP+ oxidoreductase (EC 1.6.6.-, 1.7.1.15, 1.7.1.4), encoded by MAE_RS23440.
- H+ + H2CO3 + Cyanate <-> CO2 + Carbamate in the cytosol. Cyanate C-N-lyase (EC 4.2.1.104), encoded by MAE_RS04540. KEGG R03546.
- 2 H+ + Carbamate <-> CO2 + NH3 in the cytosol. carbamate hydro-lyase (EC 3.5.1.110, 4.2.1.104), encoded by MAE_RS04540. KEGG R07316.